Citric Acid Cycle in an organism or community that the file does not name
Subsystem of SRR9221955.asm1 (Gibbons-Lab/2021_microbiome_course_data), a genome-scale metabolic model of an organism or community that the file does not name. It holds 10 reactions and 10 genes.
The model file names no subsystems; reactions are grouped by the subsystem or pathway that their identifiers have in BiGG, VMH, KEGG or MetaCyc, so a group may be only a fragment of its pathway.

- CoA + S Succinyldihydrolipoamide => Dihydrolipoamide + Succinyl-CoA in the cytosol. Oxoglutarate dehydrogenase (dihydrolipoamide S-succinyltransferase) (EC 2.3.1.61), no gene assigned.
- Fumarate + H2O <=> L-Malate in the cytosol. Fumarase (EC 4.2.1.2), encoded by k79_118_18 or (k79_118_17 and k79_118_18).
- L-Malate + NAD+ <=> H+ + NADH + Oxaloacetate in the cytosol. Malate dehydrogenase (EC 1.1.1.299, 1.1.1.37), encoded by k79_110_55 or k79_76_40 or k79_76_79.
- Acetyl-CoA + H2O + Oxaloacetate => Citrate + CoA + H+ in the cytosol. Citrate synthase (EC 2.3.3.1, 2.3.3.16, 2.3.3.3), encoded by k79_24_57.
- Citrate <=> Isocitrate in the cytosol. Aconitate hydratase (EC 4.2.1.3), encoded by k79_24_58.
- Cis-Aconitate + H2O <=> Isocitrate in the cytosol. Aconitase (half-reaction B, Isocitrate hydro-lyase) (EC 4.2.1.3), encoded by k79_24_58.
- Isocitrate + NADP+ <=> 2-Oxoglutarate + CO2 + NADPH in the cytosol. Isocitrate dehydrogenase (NADP) (EC 1.1.1.42), encoded by k79_24_59.
- 2-Oxoglutarate + CoA + NAD+ => CO2 + NADH + Succinyl-CoA in the cytosol. 2-Oxogluterate dehydrogenase (EC 1.2.1.52, 1.2.4.2, 1.8.1.4, 2.3.1.61), encoded by k79_179_69.
- Citrate <=> Cis-Aconitate + H2O in the cytosol. Aconitase (half-reaction A, Citrate hydro-lyase) (EC 4.2.1.3), encoded by k79_24_58.
- FADH2 + Fumarate => FAD + Succinate in the cytosol. Succinate dehydrogenase (EC 1.3.5.1), encoded by k79_182_13.

Genes: k79_24_58, k79_179_69, k79_24_57, k79_118_18, k79_118_17, k79_24_59, k79_110_55, k79_76_40, k79_76_79, k79_182_13